Cardiolipin Biosynthesis CL(20:2(11Z,14Z)/18:2(9Z,12Z)/22:5(4Z,7Z,10Z,13Z,16Z)/16:0) (SMP0242630)

Organism: Homo sapiens
Category: Metabolite Pathway / Metabolic

Summary:
Cardiolipin (CL) is an important component of the inner mitochondrial membrane where it constitutes about 20% of the total lipid composition. It is essential for the optimal function of numerous enzymes that are involved in mitochondrial energy metabolism (Wikipedia). Cardiolipin biosynthesis occurs mainly in the mitochondria, but there also exists an alternative synthesis route for CDP-diacylglycerol that takes place in the endoplasmic reticulum. This second route may supplement this pathway. All membrane-localized enzymes are coloured dark green in the image. First, dihydroxyacetone phosphate (or glycerone phosphate) from glycolysis is used by the cytosolic enzyme glycerol-3-phosphate dehydrogenase [NAD(+)] to synthesize sn-glycerol 3-phosphate. Second, the mitochondrial outer membrane enzyme glycerol-3-phosphate acyltransferase esterifies an acyl-group to the sn-1 position of sn-glycerol 3-phosphate to form 1-acyl-sn-glycerol 3-phosphate (lysophosphatidic acid or LPA). Third, the enzyme 1-acyl-sn-glycerol-3-phosphate acyltransferase converts LPA into phosphatidic acid (PA or 1,2-diacyl-sn-glycerol 3-phosphate) by esterifying an acyl-group to the sn-2 position of the glycerol backbone. PA is then transferred to the inner mitochondrial membrane to continue cardiolipin synthesis. Fourth, magnesium-dependent phosphatidate cytidylyltransferase catalyzes the conversion of PA into CDP-diacylglycerol. Fifth, CDP-diacylglycerol--glycerol-3-phosphate 3-phosphatidyltransferase synthesizes phosphatidylglycerophosphate (PGP). Sixth, phosphatidylglycerophosphatase and protein-tyrosine phosphatase dephosphorylates PGP to form phosphatidylglycerol (PG). Last, cardiolipin synthase catalyzes the synthesis of cardiolipin by transferring a phosphatidyl group from a second CDP-diacylglycerol to PG. It requires a divalent metal cation cofactor.

Proteins:
Glycerol-3-phosphate dehydrogenase [NAD(+)], cytoplasmic (GPD1, P21695); 1-Acyl-sn-glycerol-3-phosphate acyltransferase epsilon (AGPAT5, Q9NUQ2); Phosphatidate cytidylyltransferase 2 (CDS2, O95674); CDP-diacylglycerol--glycerol-3-phosphate 3-phosphatidyltransferase, mitochondrial (PGS1, Q32NB8); Phosphatidylglycerophosphatase and protein-tyrosine phosphatase 1 (PTPMT1, Q8WUK0); Cardiolipin synthase (CRLS1, Q9UJA2); Glycerol-3-phosphate acyltransferase

Genes in the diagram:
GPAM

Metabolites:
CDP-DG(20:2(11Z,14Z)/18:2(9Z,12Z)); CDP-DG(22:5(4Z,7Z,10Z,13Z,16Z)/16:0); Coenzyme A; Cytidine monophosphate; Cytidine triphosphate; Dihydroxyacetone phosphate; Eicosadienoyl-CoA; Glycerol 3-phosphate; Hydrogen Ion; Linoleoyl-CoA; LysoPA(20:2(11Z,14Z)/0:0); NAD; NADH; PA(20:2(11Z,14Z)/18:2(9Z,12Z)); PG(16:0/16:0); PGP(20:2(11Z,14Z)/18:2(9Z,12Z)); Phosphate; Pyrophosphate; Water

Reactions among these elements:
1. Dihydroxyacetone phosphate + NADH => Glycerol 3-phosphate + NAD; catalysed by Glycerol-3-phosphate dehydrogenase [NAD(+)], cytoplasmic (GPD1)
2. Eicosadienoyl-CoA + Glycerol 3-phosphate => Coenzyme A + LysoPA(20:2(11Z,14Z)/0:0); catalysed by Glycerol-3-phosphate acyltransferase (GPAM)
3. LysoPA(20:2(11Z,14Z)/0:0) + Linoleoyl-CoA => PA(20:2(11Z,14Z)/18:2(9Z,12Z)) + Coenzyme A; catalysed by 1-Acyl-sn-glycerol-3-phosphate acyltransferase epsilon (AGPAT5)
4. Cytidine triphosphate + PA(20:2(11Z,14Z)/18:2(9Z,12Z)) => Pyrophosphate + CDP-DG(20:2(11Z,14Z)/18:2(9Z,12Z)); catalysed by Phosphatidate cytidylyltransferase 2 (CDS2)
5. CDP-DG(20:2(11Z,14Z)/18:2(9Z,12Z)) + Glycerol 3-phosphate => PGP(20:2(11Z,14Z)/18:2(9Z,12Z)) + Cytidine monophosphate; catalysed by CDP-diacylglycerol--glycerol-3-phosphate 3-phosphatidyltransferase, mitochondrial (PGS1)

References:
PMID 16678169, PMID 21173190, PMID 22409430, PMID 16460752, PMID 24549054, PMID 7772607, PMID 14702039, PMID 17974005